One subsystem of AGORA2 Escherichia coli KTE146, a genome-scale metabolic model of Escherichia coli KTE146, version 2.01: 3 reactions and 2 genes.

reaction | equation | compartment | EC | gene rule | PMID
3-Hydroxy-OPC4-CoA :NAD+ Oxidoreductase | 3-Hydroxy-OPC4-CoA + NAD+ ⇌ 3-Oxo-OPC4-CoA + H+ + NADH | cytosol | - | A311_RS09325 or A311_RS00660 | -
3-Hydroxy-OPC6-CoA:NAD+ Oxidoreductase | 3-Hydroxy-OPC6-CoA + NAD+ ⇌ 3-Oxo-OPC6-CoA + H+ + NADH | cytosol | - | A311_RS09325 or A311_RS00660 | -
3-Hydroxy-OPC8-CoA:NAD+ Oxidoreductase | 3-Hydroxy-OPC8-CoA + NAD+ ⇌ 3-Oxo-OPC8-CoA + H+ + NADH | cytosol | - | A311_RS09325 or A311_RS00660 | -

Subsystem: Fatty acid biosynthesis